# Protein processing in endoplasmic reticulum - Leptolyngbya sp. BL0902
KEGG pathway lepb04141
Organism: Leptolyngbya sp. BL0902 (Prokaryotes > Bacteria > Cyanobacteriota > Leptolyngbya)
Genes are placed on KEGG's reference pathway by orthology. The organism may not use every step.
Only part of this genome's gene assignments is listed here.
Class: Genetic Information Processing > Folding, sorting and degradation

[Genes]
- GFS31_38990: hypothetical protein [K13993]
